Model Exported from COBRA Toolbox (emilpaulitz/PCM): MetaCyc:L-arginine degradation VI (arginase 2 pathway)
Organism: Arabidopsis thaliana
3 reactions and 4 genes.

1. (spontaneous) (R03314)
   L-glutamic <-> H2O, water + H+, proton + (S)-1-pyrroline-5-carboxylate  (chloroplast)

2. L-arginine amidinohydrolase (R00551), EC 3.5.3.1
   H2O, water + L-Arginine <-> L-Ornithine + Urea  (chloroplast)
   Genes: ARGAH2 [At4g08870]
   Note: Imported from aragem model, gpr from Uniprot

3. L-ornithine:2-oxo-acid aminotransferase (R00667), EC 2.6.1.13
   alpha-Ketoglutarate, 2-Oxoglutarate + L-Ornithine + H+, proton <-> Glutamate + L-glutamic  (chloroplast)
   Genes: GRMZM2G119583_T02.CDS or GRMZM2G119583_T01.CDS or GRMZM2G005973_T01.CDS
   Note: Evidence and GPR from Uniprot or BRENDA

Genes: ARGAH2, GRMZM2G119583_T02.CDS, GRMZM2G119583_T01.CDS, GRMZM2G005973_T01.CDS